One subsystem of AGORA 1.03 Prevotella melaninogenica ATCC 25845, a genome-scale metabolic model of Prevotella melaninogenica ATCC 25845: 20 reactions and 17 genes.

1. L-aspartate oxidase, EC 1.4.3.16, 1.4.3.2
   L-aspartate(1-) + H2O + O2 -> Hydrogen peroxide + Ammonium + Oxaloacetate  (cytosol)
   Genes: g.2241.peg.1285

2. L-aspartate oxidase, EC 1.5.99
   L-aspartate(1-) + Fumarate -> H+ + Iminoaspartate + Succinate  (cytosol)

3. quinolinate synthase, EC 2.5.1.72
   Dihydroxyacetone phosphate + Iminoaspartate -> 2 H2O + phosphate + quinolinate(2-)  (cytosol)
   Genes: 553174.3.peg.1445

4. Nicotinate-Nucleotide Diphosphorylase (Carboxylating), EC 2.4.2.19
   2 H+ + 5-Phospho-alpha-D-ribose 1-diphosphate + quinolinate(2-) -> CO2 + Nicotinate D-ribonucleotide + Diphosphate  (cytosol)
   Genes: 553174.3.peg.1446

5. Nicotinate-Nucleotide Adenylyltransferase, EC 2.7.7.1, 2.7.7.18
   ATP + H+ + Nicotinate D-ribonucleotide -> Deamino-NAD+ + Diphosphate  (cytosol)
   Genes: 553174.3.peg.2265

6. NAD synthase (nh3), EC 6.3.1.5, 6.3.5.1
   ATP + Deamino-NAD+ + Ammonium -> AMP + H+ + NAD+ + Diphosphate  (cytosol)
   Genes: 553174.3.peg.539

7. NAD Synthase (Glutamine-Hydrolysing), EC 6.3.5.1
   ATP + Deamino-NAD+ + L-glutamine + H2O -> AMP + L-glutamate(1-) + H+ + NAD+ + Diphosphate  (cytosol)
   Genes: g.2241.peg.257

8. Nicotinate-nucleotide dimethylbenzimidazole phosphoribosyltransferase, EC 2.4.2.21
   5,6-Dimethylbenzimidazole + Nicotinate D-ribonucleotide -> N1-(5-Phospho-alpha-D-ribosyl)-5,6-dimethylbenzimidazole + H+ + Nicotinate  (cytosol)
   Genes: unknown gene

9. NAPRTase, EC 2.4.2.11
   H+ + Nicotinate + 5-Phospho-alpha-D-ribose 1-diphosphate -> Nicotinate D-ribonucleotide + Diphosphate  (cytosol)
   Genes: g.2241.peg.2084

10. Nicotinate D-Ribonucleotide Phosphohydrolase, EC 3.1.3.-, 3.1.3.5
   H2O + Nicotinate D-ribonucleotide -> Nicotinate D-ribonucleoside + phosphate  (cytosol)
   Genes: g.2241.peg.1197 or g.2241.peg.1109 or g.2241.peg.1528

11. nucleotide phosphatase, EC 2.4.2.1
   H+ + Nicotinate + alpha-D-Ribose 1-phosphate <-> Nicotinate D-ribonucleoside + phosphate  (cytosol)
   Genes: g.2241.peg.2093 or g.2241.peg.76

12. L-aspartate oxidase, EC 1.4.3.16
   L-aspartate(1-) + O2 -> Hydrogen peroxide + H+ + Iminoaspartate  (cytosol)
   Genes: g.2241.peg.1285

13. L-aspartate oxidase
   L-aspartate(1-) + FMN -> Reduced FMN + H+ + Iminoaspartate  (cytosol)
   Genes: 553174.3.peg.1444

14. NAD Kinase, EC 2.7.1.23
   ATP + NAD+ -> ADP + H+ + NADP+  (cytosol)
   Genes: g.2241.peg.32

15. NAD kinase (dTTP), EC 2.7.1.23
   dTTP + NAD+ -> dTDP + H+ + NADP+  (cytosol)
   Genes: g.2241.peg.32

16. NAD Nucleosidase, EC 3.2.2.5, 3.2.2.6, 3.5.1.-
   H2O + NAD+ -> ADPribose + H+ + Nicotinamide  (cytosol)

17. nicotinamidase, EC 3.5.1.19
   H2O + Nicotinamide -> Nicotinate + Ammonium  (cytosol)
   Genes: g.2241.peg.1771

18. Purine-Nucleoside Phosphorylase, EC 2.4.2, 2.4.2.1
   phosphate + N-Ribosylnicotinamide <-> H+ + Nicotinamide + alpha-D-Ribose 1-phosphate  (cytosol)
   Genes: g.2241.peg.76 or g.2241.peg.2093

19. nicotinamide-nucleotide adenylyltransferase, EC 2.7.7.1, 2.7.7.18
   ATP + H+ + NMN -> NAD+ + Diphosphate  (cytosol)
   Genes: g.2241.peg.1248

20. NMN phosphatase
   ADP + H+ + NMN -> ATP + N-Ribosylnicotinamide  (cytosol)
   Genes: g.2241.peg.1606

Genes: g.2241.peg.1285, 553174.3.peg.1444, g.2241.peg.32, 553174.3.peg.539, g.2241.peg.257, g.2241.peg.2084, g.2241.peg.1248, g.2241.peg.1606, g.2241.peg.1771, 553174.3.peg.2265, 553174.3.peg.1446, g.2241.peg.2093, g.2241.peg.76, g.2241.peg.1197, g.2241.peg.1109, g.2241.peg.1528, 553174.3.peg.1445

Subsystem: NAD metabolism